Terpenoid backbone biosynthesis in Sulfurimonas denitrificans DSM 1251
Subsystem of KBase model GCF_000012965.1, a genome-scale metabolic model of Sulfurimonas denitrificans DSM 1251. It holds 12 reactions and 6 genes.
The model file names no subsystems; reactions are grouped by the subsystem or pathway that their identifiers have in BiGG, VMH, KEGG or MetaCyc, so a group may be only a fragment of its pathway.

1. dimethyallyl diphosphate:NADP+ oxidoreductase (rxn04996_c0), EC 1.17.1.2
   NADPH + H+ + 1-Hydroxy-2-methyl-2-butenyl 4-diphosphate -> H2O + NADP + DMAPP  (cytosol)
   Genes: SUDEN_RS04585

2. Dimethylallyl-diphosphate:isopentenyl-diphosphate (rxn01213_c0), EC 2.5.1.1
   Isopentenyldiphosphate + DMAPP -> PPi + H+ + Geranyldiphosphate  (cytosol)
   Genes: SUDEN_RS01745

3. Geranyl-diphosphate:isopentenyl-diphosphate geranyltrans-transferase (rxn01466_c0), EC 2.5.1.10
   Isopentenyldiphosphate + Geranyldiphosphate -> PPi + H+ + Farnesyldiphosphate  (cytosol)
   Genes: SUDEN_RS01745

4. Undecaprenyl diphosphate synthase (rxn09345_c0), EC 2.5.1.31
   8 Isopentenyldiphosphate + Farnesyldiphosphate <-> 8 PPi + 8 H+ + Bactoprenyl diphosphate  (cytosol)
   Genes: SUDEN_RS05240

5. (2E,6E)-farnesyl-diphosphate:isopentenyl-diphosphate farnesyltranstransferase (adding 3 isopentenyl units) (rxn13477_c0), EC 2.5.1.83
   3 Isopentenyldiphosphate + Farnesyldiphosphate -> 3 PPi + 3 H+ + all-trans-Hexaprenyl diphosphate  (cytosol)

6. 1-Deoxy-D-xylulose-5-phosphate isomeroreductase (rxn03958_c0), EC 1.1.1.267
   NADP + 2-C-methyl-D-erythritol4-phosphate <-> NADPH + H+ + 1-deoxy-D-xylulose5-phosphate  (cytosol)
   Genes: SUDEN_RS00640

7. 1-hydroxy-2-methyl-2-(E)-butenyl 4-diphosphate reductase (dmpp) (rxn08352_c0), EC 1.17.1.2
   NADH + H+ + 1-Hydroxy-2-methyl-2-butenyl 4-diphosphate -> H2O + NAD + DMAPP  (cytosol)
   Genes: SUDEN_RS04585

8. isopentenyl-diphosphate:NAD+ oxidoreductase (rxn08756_c0), EC 1.17.1.2
   NADH + H+ + 1-Hydroxy-2-methyl-2-butenyl 4-diphosphate -> H2O + NAD + Isopentenyldiphosphate  (cytosol)
   Genes: SUDEN_RS04585

9. CTP: 2-C-Methyl-D-erythritol 4-phosphate cytidylyltransferase (rxn03907_c0), EC 2.7.7.60
   CTP + 2-C-methyl-D-erythritol4-phosphate <-> PPi + 4--cytidine5-diphospho-2-C-methyl-D-erythritol  (cytosol)
   Genes: SUDEN_RS07765

10. ATP:4-(Cytidine 5'-diphospho)-2-C-methyl-D-erythritol 2-phosphotransferase (rxn03908_c0), EC 2.7.1.148
   ATP + 4--cytidine5-diphospho-2-C-methyl-D-erythritol <-> ADP + H+ + 2-phospho-4--cytidine5-diphospho-2-C-methyl-D-erythritol  (cytosol)
   Genes: SUDEN_RS02295

11. 2-Phospho-4-(cytidine 5'-diphospho)-2-C-methyl-D-erythritol CMP-lyase (cyclizing) (rxn03910_c0), EC 4.6.1.12
   2-phospho-4--cytidine5-diphospho-2-C-methyl-D-erythritol <-> CMP + 2-C-methyl-D-erythritol2-4-cyclodiphosphate  (cytosol)
   Genes: SUDEN_RS07765

12. isopentenyl-diphosphate:NAD(P)+ oxidoreductase (rxn04113_c0), EC 1.17.1.2
   NADPH + H+ + 1-Hydroxy-2-methyl-2-butenyl 4-diphosphate -> H2O + NADP + Isopentenyldiphosphate  (cytosol)
   Genes: SUDEN_RS04585